Pentose phosphate pathway in Enterococcus casseliflavus EC30
Subsystem of AGORA2 Enterococcus casseliflavus EC30, a genome-scale metabolic model of Enterococcus casseliflavus EC30, version 2.01. It holds 27 reactions and 27 genes.

- beta-D-glucose 6-phosphate + NADP+ ⇌ 6-phospho-D-glucono-1,5-lactone + H+ + NADPH in the cytosol. beta-D-Glucose-6-phosphateNADP+ 1-oxoreductase (EC 1.1.1.49), encoded by EGAG_RS11745. MetaNetX MNXR2456.
- 6-phospho-D-glucono-1,5-lactone + H2O → 6-Phospho-D-gluconate + H+ in the cytosol. 6-Phosphogluconolactonase (EC 3.1.1.31), encoded by EGAG_RS09690. Rhea 12559; KEGG R02035; MetaNetX MNXR102539.
- 6-Phospho-D-gluconate → 2-Dehydro-3-deoxy-D-gluconate 6-phosphate + H2O in the cytosol. 6-phosphogluconate dehydratase (EC 4.2.1.12), no gene assigned. MetaNetX MNXR1874.
- 2-Dehydro-3-deoxy-D-gluconate 6-phosphate → Glyceraldehyde 3-phosphate + Pyruvate in the cytosol. 2-dehydro-3-deoxy-phosphogluconate aldolase (EC 4.1.2.14), no gene assigned.
- 2-deoxy-D-ribose 5-phosphate(2-) ⇌ Acetaldehyde + Glyceraldehyde 3-phosphate in the cytosol. 2-Deoxy-D-ribose-5-phosphate acetaldehyde-lyase (EC 4.1.2.4), encoded by EGAG_RS06815 or EGAG_RS09120. MetaNetX MNXR50871.
- alpha-D-Ribose 5-phosphate + D-xylulose 5-phosphate(2-) ⇌ Glyceraldehyde 3-phosphate + Sedoheptulose 7-phosphate in the cytosol. Transketolase (EC 2.2.1.1), encoded by EGAG_RS05075 or (EGAG_RS05990 or EGAG_RS08530) or (EGAG_RS05985 or EGAG_RS08525). MetaNetX MNXR104868.
- D-Erythrose 4-phosphate + D-xylulose 5-phosphate(2-) ⇌ D-Fructose 6-phosphate + Glyceraldehyde 3-phosphate in the cytosol. Transketolase (EC 2.2.1.1), encoded by EGAG_RS05075 or (EGAG_RS08530 or EGAG_RS05990) or (EGAG_RS08525 or EGAG_RS05985). KEGG R01830; MetaNetX MNXR104869.
- ATP + Sedoheptulose 7-phosphate → ADP + H+ + Sedoheptulose 1,7-bisphosphate in the cytosol. ATPSedoheptulose 7-phosphate 1-phosphotransferase (EC 2.7.1.11), encoded by EGAG_RS12165. MetaNetX MNXR4174.
- Sedoheptulose 1,7-bisphosphate ⇌ Dihydroxyacetone phosphate + D-Erythrose 4-phosphate in the cytosol. Sedoheptulose 1,7-bisphosphate D-glyceraldehyde-3-phosphate-lyase (EC 4.1.2.13), encoded by EGAG_RS01645 or EGAG_RS10265 or EGAG_RS09400. MetaNetX MNXR2186.
- 6-Phospho-D-gluconate + NADP+ → CO2 + NADPH + D-ribulose 5-phosphate(2-) in the cytosol. Phosphogluconate Dehydrogenase (EC 1.1.1.351, 1.1.1.44), encoded by EGAG_RS10480 or EGAG_RS12185. Rhea 10119; KEGG R01528; MetaNetX MNXR100389.
- D-ribulose 5-phosphate(2-) ⇌ D-xylulose 5-phosphate(2-) in the cytosol. Ribulose 5-Phosphate 3-Epimerase (EC 5.1.3.1), encoded by EGAG_RS14610. KEGG R01529; MetaNetX MNXR104083.
- phosphate + D-xylulose 5-phosphate(2-) → Acetyl phosphate + Glyceraldehyde 3-phosphate + H2O in the cytosol. D-Xylulose 5-phosphate D-glyceraldehyde-3-phosphate-lyase (EC 4.1.2.22), encoded by EGAG_RS07790. MetaNetX MNXR79509.
- alpha-D-Ribose 5-phosphate ⇌ D-ribulose 5-phosphate(2-) in the cytosol. Ribose-5-Phosphate Isomerase (EC 5.3.1.6), encoded by EGAG_RS06880 or EGAG_RS06645. MetaNetX MNXR104084.
- 6-Phospho-D-gluconate + NAD+ → CO2 + NADH + D-ribulose 5-phosphate(2-) in the cytosol. phosphogluconate dehydrogenase, NAD-dependent, encoded by EGAG_RS10480 or EGAG_RS12185. MetaNetX MNXR22552.
- D-Glucose 6-phosphate + NADP+ → 6-phospho-D-glucono-1,5-lactone + H+ + NADPH in the cytosol. glucose 6-phosphate dehydrogenase, encoded by EGAG_RS11745.
- D-glucose [extracellular space] + H2O [extracellular space] + Ubiquinone-8 [cytosol] → D-gluconate [extracellular space] + H+ [extracellular space] + Ubiquinol-8 [cytosol]. Glucose dehydrogenase (ubiquinone-8 as acceptor), no gene assigned. MetaNetX MNXR94190.
- D-gluconate → 2-Dehydro-3-deoxy-D-gluconate + H2O in the cytosol. Gluconate dehydratase (EC 4.2.1.39), encoded by EGAG_RS12375. MetaNetX MNXR7637.
- ATP + D-gluconate → 6-Phospho-D-gluconate + ADP + H+ in the cytosol. gluconokinase (EC 2.7.1.12), encoded by EGAG_RS13865. Rhea 19436; KEGG R01737; MetaNetX MNXR100390.
- beta D-glucose + NAD+ ⇌ Gluconolactone + H+ + NADH in the cytosol. beta-D-Glucose:NAD+ 1-oxoreductase (EC 1.1.1.47), encoded by EGAG_RS05550. MetaNetX MNXR14840.
- beta D-glucose + NADP+ ⇌ Gluconolactone + H+ + NADPH in the cytosol. beta-D-Glucose:NADP+ 1-oxoreductase (EC 1.1.1.47), encoded by EGAG_RS05550. MetaNetX MNXR6068.
- alpha-D-Ribose 1-phosphate ⇌ alpha-D-Ribose 5-phosphate in the cytosol. Phosphopentomutase (EC 5.4.2.-, 5.4.2.2, 5.4.2.7), encoded by EGAG_RS06845. MetaNetX MNXR103115.
- ATP + alpha-D-Ribose 5-phosphate ⇌ AMP + H+ + 5-Phospho-alpha-D-ribose 1-diphosphate in the cytosol. Phosphoribosylpyrophosphate Synthetase (EC 2.7.6.1), encoded by EGAG_RS09270 or EGAG_RS14735. MetaNetX MNXR103215.
- ATP + D-ribose → ADP + H+ + alpha-D-Ribose 5-phosphate in the cytosol. Ribokinase (EC 2.7.1.15), no gene assigned. MetaNetX MNXR103431.
- ATP + D-ribulose → ADP + H+ + D-ribulose 5-phosphate(2-) in the cytosol. D-Ribulokinase (EC 2.7.1.47), encoded by EGAG_RS07775.
- ATP + L-Ribulose → ADP + H+ + L-Ribulose 5-phosphate in the cytosol. L-ribulokinase (L-ribulose) (EC 2.7.1.16), encoded by EGAG_RS07775. MetaNetX MNXR5448.
- ATP + D-xylulose → ADP + H+ + D-xylulose 5-phosphate(2-) in the cytosol. Xylulokinase (EC 2.7.1.17), encoded by EGAG_RS10565. KEGG R01639; MetaNetX MNXR105255.
- 2-Deoxy-D-ribose 1-phosphate ⇌ 2-deoxy-D-ribose 5-phosphate(2-) in the cytosol. 2-Deoxy-D-Ribose 1-Phosphate 1, 5-Phosphomutase Ec:5.4.2.7, encoded by EGAG_RS06845. MetaNetX MNXR4396.